A KEGG organism pathway
Organism: Cedecea lapagei (Prokaryotes > Bacteria > Enterobacteria > Cedecea) (part 2 of 3)
Projected from a reference pathway through KEGG orthologs, so not all of it need apply to this organism.

Reaction sequence 16:
4. N2-Citryl-N6-acetyl-N6-hydroxy-L-lysine <=> Aerobactin. N2-Citryl-N6-acetyl-N6-hydroxy-L-lysine + N6-Acetyl-N6-hydroxy-L-lysine + ATP <=> Aerobactin + AMP + Diphosphate (R10091, EC 6.3.2.39). Catalysed by aerobactin synthase: iucC (NCTC11466_02783).

Reaction sequence 17:
1. Chorismate <=> Prephenate (R01715, EC 5.4.99.5). Catalysed by chorismate mutase / prephenate dehydratase: pheA (NCTC11466_00878); chorismate mutase / prephenate dehydrogenase: tyrA (NCTC11466_00876).
2. Prephenate <=> Phenylpyruvate. Prephenate <=> Phenylpyruvate + H2O + CO2 (R01373, EC 4.2.1.51). Catalysed by chorismate mutase / prephenate dehydratase: pheA.
3. Phenylpyruvate <=> L-Phenylalanine. L-Phenylalanine + 2-Oxoglutarate <=> Phenylpyruvate + L-Glutamate (R00694, EC 2.6.1.1, 2.6.1.57, 2.6.1.9). Catalysed by aspartate aminotransferase: NCTC11466_00567; aspartate aminotransferase: aspC_1 (NCTC11466_03012); histidinol-phosphate aminotransferase: hisC; aromatic-amino-acid transaminase: tyrB (NCTC11466_04288).

Reaction sequence 18:
1. L-Serine <=> O-Acetyl-L-serine. L-Serine + Acetyl-CoA <=> O-Acetyl-L-serine + CoA (R00586, EC 2.3.1.30). Catalysed by serine O-acetyltransferase: cysE_3 (NCTC11466_04515).
2. O-Acetyl-L-serine + Hydrogen sulfide <=> L-Cysteine. O-Acetyl-L-serine + Hydrogen sulfide <=> L-Cysteine + Acetate (R00897, EC 2.5.1.47). Catalysed by cysteine synthase: cysK_1 (NCTC11466_01177), cysK_2 (NCTC11466_03422).

Reaction sequence 19 (genes listed for only part of it):
1. Dimethylallyl diphosphate + Isopentenyl diphosphate <=> Geranyl diphosphate. Dimethylallyl diphosphate + Isopentenyl diphosphate <=> Diphosphate + Geranyl diphosphate (R01658, EC 2.5.1.1). Catalysed by farnesyl diphosphate synthase: ispA (NCTC11466_03454).
2. Geranyl diphosphate + Isopentenyl diphosphate <=> trans,trans-Farnesyl diphosphate. Geranyl diphosphate + Isopentenyl diphosphate <=> Diphosphate + trans,trans-Farnesyl diphosphate (R02003, EC 2.5.1.10). Catalysed by farnesyl diphosphate synthase: ispA.
3. trans,trans-Farnesyl diphosphate + Isopentenyl diphosphate <=> Geranylgeranyl diphosphate. Reaction R02061. No gene is listed for this step.

Reaction sequence 20 (genes listed for only part of it):
1. L-Aspartate <=> 4-Phospho-L-aspartate. Reaction R00480 (lysC, thrA, metL), as in step 1 of reaction sequence 12.
2. 4-Phospho-L-aspartate <=> L-Aspartate 4-semialdehyde. Reaction R02291 (asd), as in step 2 of reaction sequence 12.
3. L-Aspartate 4-semialdehyde <=> (2S,4S)-4-Hydroxy-2,3,4,5-tetrahydrodipicolinate. L-Aspartate 4-semialdehyde + Pyruvate <=> (2S,4S)-4-Hydroxy-2,3,4,5-tetrahydrodipicolinate + H2O (R10147, EC 4.3.3.7). Catalysed by 4-hydroxy-tetrahydrodipicolinate synthase: dapA (NCTC11466_01138).
4. (2S,4S)-4-Hydroxy-2,3,4,5-tetrahydrodipicolinate <=> 2,3,4,5-Tetrahydrodipicolinate. 2,3,4,5-Tetrahydrodipicolinate + NAD+ + H2O <=> (2S,4S)-4-Hydroxy-2,3,4,5-tetrahydrodipicolinate + NADH + H+ (R04198, EC 1.17.1.8). Catalysed by 4-hydroxy-tetrahydrodipicolinate reductase: dapB (NCTC11466_03877). Alternatively: 2,3,4,5-Tetrahydrodipicolinate + NADP+ + H2O <=> (2S,4S)-4-Hydroxy-2,3,4,5-tetrahydrodipicolinate + NADPH + H+ (R04199, EC 1.17.1.8). Catalysed by 4-hydroxy-tetrahydrodipicolinate reductase: dapB.
5. 2,3,4,5-Tetrahydrodipicolinate <=> LL-2,6-Diaminoheptanedioate. Reaction R07613. No gene is listed for this step.
6. LL-2,6-Diaminoheptanedioate <=> meso-2,6-Diaminoheptanedioate (R02735, EC 5.1.1.7). Catalysed by diaminopimelate epimerase: dapF (NCTC11466_04416).
7. meso-2,6-Diaminoheptanedioate <=> L-Lysine. meso-2,6-Diaminoheptanedioate <=> L-Lysine + CO2 (R00451, EC 4.1.1.20). Catalysed by diaminopimelate decarboxylase: lysA (NCTC11466_00671).

Reaction sequence 21 (genes listed for only part of it):
1. D-Glyceraldehyde 3-phosphate + Pyruvate <=> 1-Deoxy-D-xylulose 5-phosphate. Pyruvate + D-Glyceraldehyde 3-phosphate <=> 1-Deoxy-D-xylulose 5-phosphate + CO2 (R05636, EC 2.2.1.7). Catalysed by 1-deoxy-D-xylulose-5-phosphate synthase: dxs_2 (NCTC11466_03455).
2. 1-Deoxy-D-xylulose 5-phosphate <=> 2-C-Methyl-D-erythritol 4-phosphate. 2-C-Methyl-D-erythritol 4-phosphate + NADP+ <=> 1-Deoxy-D-xylulose 5-phosphate + NADPH + H+ (R05688, EC 1.1.1.267). Catalysed by 1-deoxy-D-xylulose-5-phosphate reductoisomerase: dxr (NCTC11466_03754).
3. 2-C-Methyl-D-erythritol 4-phosphate <=> 4-(Cytidine 5'-diphospho)-2-C-methyl-D-erythritol. 2-C-Methyl-D-erythritol 4-phosphate + CTP <=> 4-(Cytidine 5'-diphospho)-2-C-methyl-D-erythritol + Diphosphate (R05633, EC 2.7.7.60). Catalysed by 2-C-methyl-D-erythritol 4-phosphate cytidylyltransferase: ispD (NCTC11466_00748).
4. 4-(Cytidine 5'-diphospho)-2-C-methyl-D-erythritol <=> 2-Phospho-4-(cytidine 5'-diphospho)-2-C-methyl-D-erythritol. 4-(Cytidine 5'-diphospho)-2-C-methyl-D-erythritol + ATP <=> 2-Phospho-4-(cytidine 5'-diphospho)-2-C-methyl-D-erythritol + ADP (R05634, EC 2.7.1.148). Catalysed by 4-diphosphocytidyl-2-C-methyl-D-erythritol kinase: ispE (NCTC11466_01987).
5. 2-Phospho-4-(cytidine 5'-diphospho)-2-C-methyl-D-erythritol <=> 2-C-Methyl-D-erythritol 2,4-cyclodiphosphate. 2-Phospho-4-(cytidine 5'-diphospho)-2-C-methyl-D-erythritol <=> 2-C-Methyl-D-erythritol 2,4-cyclodiphosphate + CMP (R05637, EC 4.6.1.12). Catalysed by 2-C-methyl-D-erythritol 2,4-cyclodiphosphate synthase: ispF (NCTC11466_00749).
6. 2-C-Methyl-D-erythritol 2,4-cyclodiphosphate <=> 1-Hydroxy-2-methyl-2-butenyl 4-diphosphate. Reaction R08689 or R10859. No gene is listed for this step.
7. 1-Hydroxy-2-methyl-2-butenyl 4-diphosphate <=> Isopentenyl diphosphate. 1-Hydroxy-2-methyl-2-butenyl 4-diphosphate + 2 Reduced ferredoxin + 2 H+ <=> Isopentenyl diphosphate + 2 Oxidized ferredoxin + H2O (R05884, EC 1.17.7.4). Catalysed by 4-hydroxy-3-methylbut-2-en-1-yl diphosphate reductase: ispH (NCTC11466_03888).
8. Isopentenyl diphosphate <=> Dimethylallyl diphosphate (R01123, EC 5.3.3.2). Catalysed by isopentenyl-diphosphate Delta-isomerase: idi (NCTC11466_02928).

Reaction sequence 22 (genes listed for only part of it):
1. Ammonia <=> L-Glutamine. ATP + L-Glutamate + Ammonia <=> ADP + Orthophosphate + L-Glutamine (R00253, EC 6.3.1.2). Catalysed by glutamine synthetase: glnA (NCTC11466_04593).
2. L-Glutamine <=> Carbamoyl phosphate. 2 ATP + L-Glutamine + HCO3- + H2O <=> 2 ADP + Orthophosphate + L-Glutamate + Carbamoyl phosphate (R00575, EC 6.3.5.5). Catalysed by carbamoyl-phosphate synthase large subunit: carB (NCTC11466_03875); carbamoyl-phosphate synthase small subunit: carA (NCTC11466_03876).
3. Carbamoyl phosphate <=> L-Citrulline. Carbamoyl phosphate + L-Ornithine <=> Orthophosphate + L-Citrulline (R01398, EC 2.1.3.3). Catalysed by ornithine carbamoyltransferase: argF_1 (NCTC11466_00402), argF_2 (NCTC11466_00405).
4. L-Citrulline <=> N-(L-Arginino)succinate. ATP + L-Citrulline + L-Aspartate <=> AMP + Diphosphate + N-(L-Arginino)succinate (R01954, EC 6.3.4.5). Catalysed by argininosuccinate synthase: argG (NCTC11466_04477).
5. N-(L-Arginino)succinate <=> L-Arginine. N-(L-Arginino)succinate <=> Fumarate + L-Arginine (R01086, EC 4.3.2.1). Catalysed by argininosuccinate lyase: argH (NCTC11466_04476).
6. L-Arginine <=> CO2 + Ammonia. Reaction R13308. No gene is listed for this step.

Reaction sequence 23 (genes listed for only part of it):
1. D-Glucose 1-phosphate <=> ADP-glucose. ATP + D-Glucose 1-phosphate <=> Diphosphate + ADP-glucose (R00948, EC 2.7.7.27). Catalysed by glucose-1-phosphate adenylyltransferase: glgC (NCTC11466_00139).
2. ADP-glucose <=> Amylose. ADP-glucose + Amylose <=> ADP + Amylose (R02421, EC 2.4.1.21). Catalysed by starch synthase: glgA (NCTC11466_00140).
3. Amylose <=> Starch (R02110, EC 2.4.1.18). Catalysed by 1,4-alpha-glucan branching enzyme: glgB (NCTC11466_00137).
4. Starch <=> Maltodextrin. Reaction R11261. No gene is listed for this step.
5. Maltodextrin <=> 1-alpha-D-[(1->4)-alpha-D-Glucosyl](n-1)-alpha-D-glucopyranoside. Reaction R01824. No gene is listed for this step.
6. 1-alpha-D-[(1->4)-alpha-D-Glucosyl](n-1)-alpha-D-glucopyranoside <=> alpha,alpha-Trehalose. Reaction R11256. No gene is listed for this step.

Further reactions:
  3-Oxo-OPC8-CoA <=> OPC6-CoA. OPC6-CoA + Acetyl-CoA <=> CoA + 3-Oxo-OPC8-CoA (R07891, EC 2.3.1.16). Catalysed by acetyl-CoA acyltransferase: fadI (NCTC11466_01252), fadA (NCTC11466_04384).
  3-Oxo-OPC6-CoA <=> OPC4-CoA. OPC4-CoA + Acetyl-CoA <=> CoA + 3-Oxo-OPC6-CoA (R07895, EC 2.3.1.16). Catalysed by acetyl-CoA acyltransferase: fadI, fadA.
  3-Oxo-OPC4-CoA <=> (+)-7-Isojasmonic acid CoA. (+)-7-Isojasmonic acid CoA + Acetyl-CoA <=> CoA + 3-Oxo-OPC4-CoA (R07899, EC 2.3.1.16). Catalysed by acetyl-CoA acyltransferase: fadI, fadA.
  Acetyl-CoA <=> Acetoacetyl-CoA. 2 Acetyl-CoA <=> CoA + Acetoacetyl-CoA (R00238, EC 2.3.1.16). Catalysed by acetyl-CoA acyltransferase: fadI, fadA.
  trans-Anhydromevalonate 5-phosphate <=> Isopentenyl phosphate. trans-Anhydromevalonate 5-phosphate <=> Isopentenyl phosphate + CO2 (R12895, EC 4.1.1.126). Catalysed by flavin prenyltransferase: pad1.
  2-Phosphoglycolate <=> Glycolate. 2-Phosphoglycolate + H2O <=> Glycolate + Orthophosphate (R01334, EC 3.1.3.18). Catalysed by phosphoglycolate phosphatase: gph (NCTC11466_00179).
  Hydrogen peroxide <=> Oxygen. 2 Hydrogen peroxide <=> Oxygen + 2 H2O (R00009, EC 1.11.1.6). Catalysed by catalase: katA_1 (NCTC11466_01330).
  Glycine <=> L-Serine. 5,10-Methylenetetrahydrofolate + Glycine + H2O <=> Tetrahydrofolate + L-Serine (R00945, EC 2.1.2.1). Catalysed by glycine hydroxymethyltransferase: glyA (NCTC11466_00950).
  Hydroxypyruvate <=> D-Glycerate. D-Glycerate + NAD+ <=> Hydroxypyruvate + NADH + H+ (R01388, EC 1.1.1.81). Catalysed by glyoxylate/hydroxypyruvate/2-ketogluconate reductase: ghrB (NCTC11466_04685); glyoxylate/hydroxypyruvate reductase: ghrA (NCTC11466_02878).
  Hydroxypyruvate <=> D-Glycerate. D-Glycerate + NADP+ <=> Hydroxypyruvate + NADPH + H+ (R01392, EC 1.1.1.79, 1.1.1.81). Catalysed by glyoxylate/hydroxypyruvate/2-ketogluconate reductase: ghrB; glyoxylate/hydroxypyruvate reductase: ghrA.
  Glycine <=> Ammonia. Glycine + Tetrahydrofolate + NAD+ <=> 5,10-Methylenetetrahydrofolate + Ammonia + CO2 + NADH + H+ (R01221, EC 1.4.1.27). Catalysed by glycine cleavage system P protein (glycine dehydrogenase): gcvP (NCTC11466_00620); dihydrolipoyl dehydrogenase: lpdA (NCTC11466_03805); glycine cleavage system T protein (aminomethyltransferase): gcvT (NCTC11466_00618); glycine cleavage system H protein: gcvH (NCTC11466_00619).
  3,4-Dihydroxy-L-phenylalanine <=> 4,5-seco-Dopa. 3,4-Dihydroxy-L-phenylalanine + Oxygen <=> 4,5-seco-Dopa (R08836, EC 1.13.11.-). Catalysed by 4,5-DOPA dioxygenase extradiol: ygiD (NCTC11466_00511).
  D-Fructose 6-phosphate <=> D-Mannose 6-phosphate. D-Mannose 6-phosphate <=> D-Fructose 6-phosphate (R00772, EC 5.3.1.8). Catalysed by mannose-6-phosphate isomerase: manA (NCTC11466_02539).
  D-Mannose 6-phosphate <=> D-Mannose 1-phosphate (R01818, EC 5.4.2.8). Catalysed by phosphomannomutase: algC (NCTC11466_01503).
  D-Mannose 1-phosphate <=> GDP-mannose. GTP + D-Mannose 1-phosphate <=> Diphosphate + GDP-mannose (R00885, EC 2.7.7.13). Catalysed by mannose-1-phosphate guanylyltransferase: manC1 (NCTC11466_01502).
  Anthraniloyl-CoA <=> 2-Methylquinolin-4-ol. Anthraniloyl-CoA + 2 Malonyl-CoA <=> 2-Methylquinolin-4-ol + 3 CO2 + 3 CoA (R12049, EC 2.3.1.-). Catalysed by acyl carrier protein: acpP (NCTC11466_02803).
  Indoleglycerol phosphate <=> Indole. Indoleglycerol phosphate <=> Indole + D-Glyceraldehyde 3-phosphate (R02340, EC 4.2.1.20). Catalysed by tryptophan synthase alpha chain: trpA; tryptophan synthase beta chain: trpB.
  L-Methionine <=> S-Adenosyl-L-methionine. Orthophosphate + Diphosphate + S-Adenosyl-L-methionine <=> ATP + L-Methionine + H2O (R00177, EC 2.5.1.6). Catalysed by S-adenosylmethionine synthetase: metK (NCTC11466_00597).
  Prephenate <=> L-Arogenate. Oxaloacetate + L-Arogenate <=> L-Aspartate + Prephenate (R01731, EC 2.6.1.57). Catalysed by aromatic-amino-acid transaminase: tyrB.
  L-Arogenate <=> L-Phenylalanine. L-Arogenate <=> L-Phenylalanine + H2O + CO2 (R00691, EC 4.2.1.51). Catalysed by chorismate mutase / prephenate dehydratase: pheA.
  L-Lysine <=> Cadaverine. L-Lysine <=> Cadaverine + CO2 (R00462, EC 4.1.1.18). Catalysed by lysine decarboxylase: ldcC (NCTC11466_03741).
  L-Glutamate + L-Cysteine => gamma-L-Glutamyl-L-cysteine. ATP + L-Glutamate + L-Cysteine <=> ADP + Orthophosphate + gamma-L-Glutamyl-L-cysteine (R00894, EC 6.3.2.2). Catalysed by glutamate---cysteine ligase: gshA (NCTC11466_00807).
  trans,trans-Farnesyl diphosphate <=> di-trans,poly-cis-Undecaprenyl diphosphate. trans,trans-Farnesyl diphosphate + 8 Isopentenyl diphosphate <=> di-trans,poly-cis-Undecaprenyl diphosphate + 8 Diphosphate (R06447, EC 2.5.1.31). Catalysed by undecaprenyl diphosphate synthase: uppS (NCTC11466_03753).
  trans,trans-Farnesyl diphosphate <=> all-trans-Octaprenyl diphosphate. trans,trans-Farnesyl diphosphate + 5 Isopentenyl diphosphate <=> all-trans-Octaprenyl diphosphate + 5 Diphosphate (R09248, EC 2.5.1.90). Catalysed by octaprenyl-diphosphate synthase: ispB (NCTC11466_00346).
  Acyl-carrier protein + Malonyl-CoA <=> Malonyl-[acyl-carrier protein]. Malonyl-CoA + Acyl-carrier protein <=> CoA + Malonyl-[acyl-carrier protein] (R01626, EC 2.3.1.39). Catalysed by [acyl-carrier-protein] S-malonyltransferase: fabD_1 (NCTC11466_02805).
  Acetyl-CoA <=> Malonyl-CoA. ATP + Acetyl-CoA + HCO3- <=> ADP + Orthophosphate + Malonyl-CoA (R00742, EC 6.4.1.2). Catalysed by acetyl-CoA carboxylase, biotin carboxylase subunit: accC_1 (NCTC11466_00287); acetyl-CoA carboxylase carboxyl transferase subunit alpha: accA (NCTC11466_03742); acetyl-CoA carboxylase carboxyl transferase subunit beta: accD_1 (NCTC11466_01269); acetyl-CoA carboxylase biotin carboxyl carrier protein: accB (NCTC11466_00288); acetyl-CoA/propionyl-CoA/long-chain acyl-CoA carboxylase, biotin carboxylase, biotin carboxyl carrier protein: accC_2 (NCTC11466_01217).
  Acetaldehyde <=> Acetate. Acetaldehyde + NAD+ + H2O <=> Acetate + NADH + H+ (R00710, EC 1.2.1.3). Catalysed by aldehyde dehydrogenase (NAD+): NCTC11466_02362.
  Acetate <=> Acetyl-CoA. ATP + Acetate + CoA <=> AMP + Diphosphate + Acetyl-CoA (R00235, EC 6.2.1.1). Catalysed by acetyl-CoA synthetase: acs (NCTC11466_04249).
  Propanoyl-CoA + Acetyl-CoA <=> 2-Methylacetoacetyl-CoA. Propanoyl-CoA + Acetyl-CoA <=> CoA + 2-Methylacetoacetyl-CoA (R00927, EC 2.3.1.16). Catalysed by acetyl-CoA acyltransferase: fadI, fadA.
  cis-beta-D-Glucosyl-2-hydroxycinnamate <=> cis-2-Hydroxycinnamate. cis-beta-D-Glucosyl-2-hydroxycinnamate + H2O <=> cis-2-Hydroxycinnamate + D-Glucose (R04998, EC 3.2.1.21). Catalysed by beta-glucosidase: bglX (NCTC11466_03165).
  Acetaldehyde <=> Acetate. Acetaldehyde + NADP+ + H2O <=> Acetate + NADPH + H+ (R00711, EC 1.2.1.-). Catalysed by aldehyde dehydrogenase: aldB_1 (NCTC11466_00051).
  Malonyl-CoA <=> Dodecanoyl-[acyl-carrier protein]. Malonyl-CoA + Acetyl-CoA <=> Dodecanoyl-[acyl-carrier protein] (R11671). Catalysed by 3-oxoacyl-[acyl-carrier protein] reductase: fabG_4 (NCTC11466_02267), fabG_5 (NCTC11466_02725), fabG_6 (NCTC11466_02804), fabG_7 (NCTC11466_03226), NCTC11466_03663; enoyl-[acyl-carrier protein] reductase I: fabI (NCTC11466_01882); [acyl-carrier-protein] S-malonyltransferase: fabD_1.
  L-Aspartate <=> Oxaloacetate. L-Aspartate + 2-Oxoglutarate <=> Oxaloacetate + L-Glutamate (R00355, EC 2.6.1.1). Catalysed by aspartate aminotransferase: NCTC11466_00567; aspartate aminotransferase: aspC_1.
  Oxaloacetate <=> Phosphoenolpyruvate. ATP + Oxaloacetate <=> ADP + Phosphoenolpyruvate + CO2 (R00341, EC 4.1.1.49). Catalysed by phosphoenolpyruvate carboxykinase (ATP): pckA (NCTC11466_00161).
  Pyruvate <=> Phosphoenolpyruvate. ATP + Pyruvate + H2O <=> AMP + Phosphoenolpyruvate + Orthophosphate (R00199, EC 2.7.9.2). Catalysed by pyruvate, water dikinase: ppsA (NCTC11466_02624).
  Pyruvate <=> Phosphoenolpyruvate. ATP + Pyruvate <=> ADP + Phosphoenolpyruvate (R00200, EC 2.7.1.40). Catalysed by pyruvate kinase: pykA (NCTC11466_01773), pykF (NCTC11466_02607).
  Pyruvate <=> Acetyl-CoA. Pyruvate + CoA + NAD+ <=> Acetyl-CoA + CO2 + NADH + H+ (R00209, EC 1.2.1.104). Catalysed by pyruvate dehydrogenase E1 component: aceE (NCTC11466_03807); dihydrolipoyl dehydrogenase: lpdA; pyruvate dehydrogenase E2 component (dihydrolipoyllysine-residue acetyltransferase): aceF (NCTC11466_03806).
  Pyruvate <=> Acetyl-CoA. 2 Reduced ferredoxin + Acetyl-CoA + CO2 + 2 H+ <=> 2 Oxidized ferredoxin + Pyruvate + CoA (R01196, EC 1.2.7.1). Catalysed by pyruvate-ferredoxin/flavodoxin oxidoreductase: porA (NCTC11466_02149).
  4-Coumarate <=> 4-Hydroxystyrene. 4-Coumarate <=> 4-Hydroxystyrene + CO2 (R02952, EC 4.1.1.102). Catalysed by flavin prenyltransferase: pad1.
  Sinapyl alcohol <=> Syringyl lignin (R03919, EC 1.11.1.21). Catalysed by catalase-peroxidase: katG (NCTC11466_02378).
  L-Tyrosine <=> 3-(4-Hydroxyphenyl)pyruvate. L-Tyrosine + 2-Oxoglutarate <=> 3-(4-Hydroxyphenyl)pyruvate + L-Glutamate (R00734, EC 2.6.1.1, 2.6.1.57, 2.6.1.9). Catalysed by aspartate aminotransferase: NCTC11466_00567; aspartate aminotransferase: aspC_1; histidinol-phosphate aminotransferase: hisC; aromatic-amino-acid transaminase: tyrB.
  Coniferyl alcohol <=> Guaiacyl lignin (R02596, EC 1.11.1.21). Catalysed by catalase-peroxidase: katG.
  4-Coumaryl alcohol <=> p-Hydroxyphenyl lignin (R04007, EC 1.11.1.21). Catalysed by catalase-peroxidase: katG.
  Dimethylallyl diphosphate <=> tRNA containing 6-isopentenyladenosine. Dimethylallyl diphosphate + tRNA adenine <=> Diphosphate + tRNA containing 6-isopentenyladenosine (R01122, EC 2.5.1.75). Catalysed by tRNA dimethylallyltransferase: miaA (NCTC11466_04094).
  Dimethylallyl diphosphate <=> 1-Hydroxy-2-methyl-2-butenyl 4-diphosphate. Dimethylallyl diphosphate + 2 Oxidized ferredoxin + H2O <=> 1-Hydroxy-2-methyl-2-butenyl 4-diphosphate + 2 Reduced ferredoxin + 2 H+ (R08210, EC 1.17.7.4). Catalysed by 4-hydroxy-3-methylbut-2-en-1-yl diphosphate reductase: ispH.
  Menaquinone <=> Menaquinol. Menaquinone + H+ + NADH <=> Menaquinol + NAD+ (R02964, EC 1.6.5.2). Catalysed by NAD(P)H dehydrogenase (quinone): wrbA_1 (NCTC11466_02341), wrbA_2 (NCTC11466_02901); NAD(P)H dehydrogenase (quinone): qorB (NCTC11466_04068).
  Phylloquinol <=> Phylloquinone. Phylloquinone + NADH + H+ <=> Phylloquinol + NAD+ (R03816, EC 1.6.5.2). Catalysed by NAD(P)H dehydrogenase (quinone): wrbA_1, wrbA_2; NAD(P)H dehydrogenase (quinone): qorB.
  (S)-2-Acetolactate <=> (R)-Acetoin. (S)-2-Acetolactate <=> (R)-Acetoin + CO2 (R02948, EC 4.1.1.5). Catalysed by acetolactate decarboxylase: aldB_2 (NCTC11466_02429).
  Diacetyl <=> (S)-Acetoin. Diacetyl + NADH + H+ <=> (S)-Acetoin + NAD+ (R09078, EC 1.1.1.304). Catalysed by meso-butanediol dehydrogenase / (S,S)-butanediol dehydrogenase / diacetyl reductase: budC (NCTC11466_02427).
  L-Valine <=> 3-Methyl-2-oxobutanoic acid. L-Valine + Pyruvate <=> 3-Methyl-2-oxobutanoic acid + L-Alanine (R01215, EC 2.6.1.66). Catalysed by valine--pyruvate aminotransferase: aspC_2 (NCTC11466_04671); alanine-synthesizing transaminase: NCTC11466_01303.
  2-Oxoglutarate <=> Succinyl-CoA. 2-Oxoglutarate + CoA + NAD+ <=> Succinyl-CoA + CO2 + NADH + H+ (R08549, EC 1.2.1.105). Catalysed by 2-oxoglutarate dehydrogenase E1 component: sucA (NCTC11466_03249); dihydrolipoyl dehydrogenase: lpdA; 2-oxoglutarate dehydrogenase E2 component (dihydrolipoamide succinyltransferase): sucB (NCTC11466_03248).
  L-Glutamate <=> 2-Oxoglutarate. 2 L-Glutamate + NADP+ <=> L-Glutamine + 2-Oxoglutarate + NADPH + H+ (R00114, EC 1.4.1.13). Catalysed by glutamate synthase (NADPH) large chain: gltB (NCTC11466_00320); glutamate synthase (NADPH) small chain: gltD_1 (NCTC11466_00319).
  L-Glutamate <=> L-Glutamyl 5-phosphate. ATP + L-Glutamate <=> ADP + L-Glutamyl 5-phosphate (R00239, EC 2.7.2.11). Catalysed by glutamate 5-kinase: proB (NCTC11466_03675).
  L-Glutamate <=> N-Acetyl-L-glutamate. Acetyl-CoA + L-Glutamate <=> CoA + N-Acetyl-L-glutamate (R00259, EC 2.3.1.1). Catalysed by amino-acid N-acetyltransferase: argA (NCTC11466_00692).
  N-Acetyl-L-glutamate <=> N-Acetyl-L-glutamate 5-phosphate. ATP + N-Acetyl-L-glutamate <=> ADP + N-Acetyl-L-glutamate 5-phosphate (R02649, EC 2.7.2.8). Catalysed by acetylglutamate kinase: argB (NCTC11466_04478).
  L-Glutamate + L-Aspartate 4-semialdehyde <=> 2-Oxoglutarate + L-2,4-Diaminobutanoate (R06977, EC 2.6.1.76). Catalysed by diaminobutyrate-2-oxoglutarate transaminase: dat (NCTC11466_04271).
  Links L-2,4-Diaminobutanoate and 1,3-Diaminopropane. L-2,4-Diaminobutanoate <=> 1,3-Diaminopropane + CO2 (R07650, EC 4.1.1.86). Catalysed by L-2,4-diaminobutyrate decarboxylase: ddc (NCTC11466_04272).
  Uroporphyrinogen I <=> Coproporphyrinogen I. Uroporphyrinogen I <=> Coproporphyrinogen I + 4 CO2 (R04972, EC 4.1.1.37). Catalysed by uroporphyrinogen decarboxylase: hemE.
  Heme <=> Heme O. Heme + H2O + trans,trans-Farnesyl diphosphate <=> Heme O + Diphosphate (R07411, EC 2.5.1.141). Catalysed by heme o synthase: cyoE (NCTC11466_03447).
  3-Phospho-D-glycerate <=> 3-Phospho-D-glyceroyl phosphate. ATP + 3-Phospho-D-glycerate <=> ADP + 3-Phospho-D-glyceroyl phosphate (R01512, EC 2.7.2.3). Catalysed by phosphoglycerate kinase: pgk (NCTC11466_00603).
  3-Phospho-D-glycerate <=> 3-Phosphonooxypyruvate. 3-Phospho-D-glycerate + NAD+ <=> 3-Phosphonooxypyruvate + NADH + H+ (R01513, EC 1.1.1.95). Catalysed by D-3-phosphoglycerate dehydrogenase / 2-oxoglutarate reductase: serA (NCTC11466_00610), hprA (NCTC11466_02916).
  L-Serine <=> Pyruvate. L-Serine <=> Pyruvate + Ammonia (R00220, EC 4.3.1.17, 4.3.1.19). Catalysed by L-serine dehydratase: sdaB (NCTC11466_00708), sdaA (NCTC11466_01817); threonine dehydratase: ilvA (NCTC11466_04453).
  L-Serine <=> O-Phospho-L-serine. O-Phospho-L-serine + H2O <=> L-Serine + Orthophosphate (R00582, EC 3.1.3.3). Catalysed by phosphoserine phosphatase: serB (NCTC11466_03925).
  O-Phospho-L-serine <=> 3-Phosphonooxypyruvate. O-Phospho-L-serine + 2-Oxoglutarate <=> 3-Phosphonooxypyruvate + L-Glutamate (R04173, EC 2.6.1.52). Catalysed by phosphoserine aminotransferase: serC (NCTC11466_03036).
  L-Serine <=> L-Cysteine. L-Serine + Hydrogen sulfide <=> L-Cysteine + H2O (R00891, EC 4.2.1.22). Catalysed by cystathionine beta-synthase: cbs (NCTC11466_02217).
  L-Serine <=> L-Cystathionine. L-Serine + L-Homocysteine <=> L-Cystathionine + H2O (R01290, EC 4.2.1.22). Catalysed by cystathionine beta-synthase: cbs.
  L-Cystathionine <=> L-Cysteine. L-Cystathionine + H2O <=> L-Cysteine + Ammonia + 2-Oxobutanoate (R01001, EC 4.4.1.1). Catalysed by cystathionine gamma-lyase: metC_2 (NCTC11466_02216).
  L-Cystathionine <=> L-Homocysteine. L-Cystathionine + H2O <=> L-Homocysteine + Ammonia + Pyruvate (R01286, EC 4.4.1.13). Catalysed by cysteine-S-conjugate beta-lyase: metC_1 (NCTC11466_00543); cysteine-S-conjugate beta-lyase: patB (NCTC11466_01740), malY (NCTC11466_02543).
  L-Homocysteine <=> L-Methionine. 5-Methyltetrahydrofolate + L-Homocysteine <=> Tetrahydrofolate + L-Methionine (R00946, EC 2.1.1.13). Catalysed by 5-methyltetrahydrofolate--homocysteine methyltransferase: metH (NCTC11466_04324).
  2-(2'-Methylthio)ethylmalic acid <=> 3-(2'-Methylthio)ethylmalic acid (R08620, EC 4.2.1.170). Catalysed by 3-isopropylmalate/(R)-2-methylmalate dehydratase large subunit: leuC1, leuC.
  2-Oxo-5-methylthiopentanoic acid <=> Homomethionine. 2-Oxo-5-methylthiopentanoic acid + L-Amino acid <=> Homomethionine + 2-Oxo acid (R08622, EC 2.6.1.-). Catalysed by branched-chain amino acid aminotransferase: ilvE.
  L-Homocysteine <=> L-Methionine. 5-Methyltetrahydropteroyltri-L-glutamate + L-Homocysteine <=> Tetrahydropteroyltri-L-glutamate + L-Methionine (R04405, EC 2.1.1.14). Catalysed by 5-methyltetrahydropteroyltriglutamate--homocysteine methyltransferase: xecA1 (NCTC11466_02432), metE (NCTC11466_04401).
  D-Glycerate <=> 2-Phospho-D-glycerate. D-Glycerate + ATP <=> 2-Phospho-D-glycerate + ADP (R08572, EC 2.7.1.165). Catalysed by glycerate 2-kinase: glxK_1 (NCTC11466_00326), glxK_2 (NCTC11466_04584).
  2-Phospho-D-glycerate <=> Phosphoenolpyruvate. 2-Phospho-D-glycerate <=> Phosphoenolpyruvate + H2O (R00658, EC 4.2.1.11). Catalysed by enolase 1/2/3: eno (NCTC11466_00725).
  2-Phospho-D-glycerate <=> 3-Phospho-D-glycerate (R01518, EC 5.4.2.11, 5.4.2.12). Catalysed by 2,3-bisphosphoglycerate-dependent phosphoglycerate mutase: gpmA_2 (NCTC11466_03218); 2,3-bisphosphoglycerate-independent phosphoglycerate mutase: gpmI (NCTC11466_04520); 2,3-bisphosphoglycerate-dependent phosphoglycerate mutase: gpmA_1 (NCTC11466_00831), cobC (NCTC11466_03918).
  Ammonia <=> Carbamoyl phosphate. ATP + Ammonia + HCO3- <=> ADP + Carbamoyl phosphate + H2O (R00150, EC 2.7.2.2). Catalysed by carbamate kinase: arcC1 (NCTC11466_00403).
  Ammonia <=> L-Glutamine. L-Glutamine + H2O <=> L-Glutamate + Ammonia (R00256, EC 3.5.1.2, 6.3.5.5). Catalysed by glutaminase: glsA (NCTC11466_02306); carbamoyl-phosphate synthase large subunit: carB; carbamoyl-phosphate synthase small subunit: carA.
  L-Proline <=> (S)-1-Pyrroline-5-carboxylate. L-Proline + NAD+ <=> (S)-1-Pyrroline-5-carboxylate + NADH + H+ (R01248, EC 1.5.1.2). Catalysed by pyrroline-5-carboxylate reductase: proC (NCTC11466_03571).
  L-Proline <=> (S)-1-Pyrroline-5-carboxylate. L-Proline + NADP+ <=> (S)-1-Pyrroline-5-carboxylate + NADPH + H+ (R01251, EC 1.5.1.2). Catalysed by pyrroline-5-carboxylate reductase: proC.
  L-Proline <=> (S)-1-Pyrroline-5-carboxylate. L-Proline + Quinone <=> (S)-1-Pyrroline-5-carboxylate + Hydroquinone (R01253, EC 1.5.5.2). Catalysed by RHH-type transcriptional regulator, proline utilization regulon repressor / proline dehydrogenase / delta 1-pyrroline-5-carboxylate dehydrogenase: putA (NCTC11466_02897).
  ATP + Glycerol <=> ADP + sn-Glycerol 3-phosphate (R00847, EC 2.7.1.30). Catalysed by glycerol kinase: glpK (NCTC11466_04497).
  ATP + Glycerone <=> ADP + Glycerone phosphate (R01011, EC 2.7.1.29). Catalysed by glycerone kinase: dhaK (NCTC11466_00425).
  Links D-Glyceraldehyde and D-Glycerate. D-Glyceraldehyde + NAD+ + H2O <=> D-Glycerate + NADH + H+ (R01752, EC 1.2.1.3). Catalysed by aldehyde dehydrogenase (NAD+): NCTC11466_02362.
  Links Triacylglycerol and 1,2-Diacyl-sn-glycerol. Triacylglycerol + H2O <=> 1,2-Diacyl-sn-glycerol + Fatty acid (R02250, EC 3.1.1.3). Catalysed by triacylglycerol lipase: lip (NCTC11466_00919).
  Phosphatidate <=> CDP-diacylglycerol. CDP-diacylglycerol + H2O <=> CMP + Phosphatidate (R01797, EC 3.6.1.26). Catalysed by CDP-diacylglycerol pyrophosphatase: cdh_1 (NCTC11466_02287), cdh_2 (NCTC11466_03959).
  CDP-diacylglycerol <=> Phosphatidylserine. CDP-diacylglycerol + L-Serine <=> CMP + Phosphatidylserine (R01800, EC 2.7.8.8). Catalysed by CDP-diacylglycerol---serine O-phosphatidyltransferase: pssA (NCTC11466_00892).
  Phosphatidylserine <=> Phosphatidylethanolamine. Phosphatidylserine <=> Phosphatidylethanolamine + CO2 (R02055, EC 4.1.1.65). Catalysed by phosphatidylserine decarboxylase: psd (NCTC11466_04105).
  Phosphatidate <=> CDP-diacylglycerol. CTP + Phosphatidate <=> Diphosphate + CDP-diacylglycerol (R01799, EC 2.7.7.41). Catalysed by phosphatidate cytidylyltransferase: cdsA (NCTC11466_03752).
  Phosphatidate <=> 1-Acyl-sn-glycerol 3-phosphate. Phosphatidate + CoA <=> 1-Acyl-sn-glycerol 3-phosphate + Acyl-CoA (R02241, EC 2.3.1.51). Catalysed by 1-acyl-sn-glycerol-3-phosphate acyltransferase: plsC (NCTC11466_00532).
  1,2-Diacyl-sn-glycerol <=> Phosphatidate. ATP + 1,2-Diacyl-sn-glycerol <=> ADP + Phosphatidate (R02240, EC 2.7.1.107). Catalysed by diacylglycerol kinase (ATP): dgkA (NCTC11466_04299).
  Phosphatidylcholine <=> (9Z,12Z,15Z)-Octadecatrienoic acid. Phosphatidylcholine + H2O <=> 1-Acyl-sn-glycero-3-phosphocholine + (9Z,12Z,15Z)-Octadecatrienoic acid (R07859, EC 3.1.1.4). Catalysed by phospholipase A1/A2: pldA (NCTC11466_04409).
  Phosphatidylcholine <=> (9Z,12Z,15Z)-Octadecatrienoic acid. Phosphatidylcholine + H2O <=> 2-Acyl-sn-glycero-3-phosphocholine + (9Z,12Z,15Z)-Octadecatrienoic acid (R07860, EC 3.1.1.32). Catalysed by phospholipase A1/A2: pldA.
  ADP <=> ATP. ATP + NDP <=> ADP + Nucleoside triphosphate (R00331, EC 2.7.4.6). Catalysed by nucleoside-diphosphate kinase: ndk (NCTC11466_00985).
  L-Glutamate 5-semialdehyde <=> L-Glutamyl 5-phosphate. L-Glutamate 5-semialdehyde + Orthophosphate + NADP+ <=> L-Glutamyl 5-phosphate + NADPH + H+ (R03313, EC 1.2.1.41). Catalysed by glutamate-5-semialdehyde dehydrogenase: proA_2 (NCTC11466_03674).
  N-Acetyl-L-glutamate 5-semialdehyde <=> N-Acetyl-L-glutamate 5-phosphate. N-Acetyl-L-glutamate 5-semialdehyde + Orthophosphate + NADP+ <=> N-Acetyl-L-glutamate 5-phosphate + NADPH + H+ (R03443, EC 1.2.1.38). Catalysed by N-acetyl-gamma-glutamyl-phosphate reductase: argC (NCTC11466_04479).

This pathway is Biosynthesis of secondary metabolites - Cedecea lapagei.
KEGG pathway clap01110
